One subsystem of AGORA2 Lactobacillus iners LEAF 3008A a, a genome-scale metabolic model of Lactobacillus iners LEAF 3008A a, version 2.01: 3 reactions and 3 genes.
Reactions are grouped by the subsystem they have in other AGORA2 strains.

1. adenylsuccinate lyase, EC 4.3.2.2
   N6-(1,2-Dicarboxyethyl)-AMP <-> AMP + Fumarate  (cytoplasm)
   Genes: WP_006728889.1 or HMPREF9219_RS00460 or WP_006728889.1 or HMPREF9219_RS00460

2. adenylosuccinate lyase, EC 4.3.2.2
   (S)-2-[5-Amino-1-(5-phospho-D-ribosyl)imidazole-4-carboxamido]succinate <-> 5-Amino-1-(5-Phospho-D-ribosyl)imidazole-4-carboxamide + Fumarate  (cytoplasm)
   Genes: WP_006728889.1 or HMPREF9219_RS00460 or WP_006728889.1 or HMPREF9219_RS00460

3. phosphoribosylaminoimidazole synthase, EC 6.3.3.1
   ATP + 2-(Formamido)-N1-(5-phospho-D-ribosyl)acetamidine -> ADP + 5-amino-1-(5-phospho-D-ribosyl)imidazole + 2 H+ + phosphate  (cytoplasm)
   Genes: 879304.3.93_11.peg

Genes: WP_006728889.1, HMPREF9219_RS00460, 879304.3.93_11.peg

Subsystem: Purine synthesis